One subsystem of AGORA 1.03 Delftia acidovorans SPH-1, a genome-scale metabolic model of Delftia acidovorans SPH-1: 11 reactions and 19 genes.

1. Carbamoyl-Phosphate Synthase (Glutamine-Hydrolysing), EC 6.3.5.5
   2 ATP + L-glutamine + Water + Bicarbonate -> 2 ADP + Carbamoyl phosphate + L-glutamate(1-) + 2 proton + hydrogenphosphate  (cytosol)
   Genes: 398578.3.peg.4913 or 398578.3.peg.4914

2. aspartate carbamoyltransferase, EC 2.1.3.2
   L-aspartate(1-) + Carbamoyl phosphate -> N-Carbamoyl-L-aspartate + proton + hydrogenphosphate  (cytosol)
   Genes: 398578.3.peg.1578

3. Dihydroorotase, EC 3.5.2.3
   (S)-dihydroorotate + Water <-> N-Carbamoyl-L-aspartate + proton  (cytosol)
   Genes: 398578.3.peg.1382 or 398578.3.peg.1579

4. CTP Synthase (Glutamine), EC 6.3.4.2
   ATP + L-glutamine + Water + UTP -> ADP + CTP + L-glutamate(1-) + 2 proton + hydrogenphosphate  (cytosol)
   Genes: 398578.3.peg.5087

5. dihydoorotic acid dehydrogenase (quinone8)
   (S)-dihydroorotate + Ubiquinone-8 -> Orotate + Ubiquinol-8  (cytosol)
   Genes: 398578.3.peg.3972

6. Orotidine-5-phosphate pyrophosphate phosphoribosyltransferase
   Orotate + 5-Phospho-alpha-D-ribose 1-diphosphate -> Orotidine 5-phosphate + Diphosphate  (cytosol)
   Genes: 398578.3.peg.339

7. Orotidine-5-Phosphate Decarboxylase, EC 4.1.1.23
   proton + Orotidine 5-phosphate -> carbon dioxide + UMP  (cytosol)
   Genes: 398578.3.peg.823

8. dihydroorotic acid (menaquinone-8)
   (S)-dihydroorotate + Menaquinone 8 -> Menaquinol 8 + Orotate  (cytosol)
   Genes: 398578.3.peg.3972

9. thymidine kinase GTPThymidine
   GTP + Thymidine -> dTMP + GDP + proton  (cytosol)

10. Uridine Kinase (ATP:Uridine), EC 2.7.1.213, 2.7.1.48
   ATP + Uridine -> ADP + proton + UMP  (cytosol)

11. yUMP synthetase
   alpha-D-Ribose 5-phosphate + uracil <-> Water + Pseudouridine 5-phosphate  (cytosol)
   Genes: ((g.1274.peg.752 or g.1274.peg.401 or g.1274.peg.4072) and g.1274.peg.2499) or (g.1274.peg.1515 and g.1274.peg.3012 and g.1274.peg.4261 and g.1274.peg.1801 and g.1274.peg.4709 and g.1274.peg.4627)

Subsystem: Pyrimidine synthesis